L_lactis_NZ9000 (DriesClose/Validation-PaRMMoSaHN): pentose phosphate pathway (oxidative branch) I
Organism: an organism or community that the file does not name
6 reactions and 3 genes.

1. D-glucose-6-phosphate:NADP+ 1-oxidoreductase (rxn00604_c0), EC 1.1.1.49
   NADP + D-glucose-6-phosphate <-> H+ + NADPH + 6-phospho-D-glucono-1-5-lactone  (cytosol)
   Genes: KDHFCO_13005

2. 6-Phospho-D-glucono-1,5-lactone lactonohydrolase (rxn01476_c0), EC 3.1.1.31
   H2O + 6-phospho-D-glucono-1-5-lactone -> H+ + 6-Phospho-D-gluconate  (cytosol)
   Genes: KDHFCO_12635

3. 6-Phospho-D-gluconate:NADP+ 2-oxidoreductase (decarboxylating) (rxn01115_c0), EC 1.1.1.44
   NADP + 6-Phospho-D-gluconate -> CO2 + NADPH + D-Ribulose5-phosphate  (cytosol)
   Genes: KDHFCO_03105

4. rxn11040 (rxn11040_c0), EC 1.1.1.44
   NAD + 6-Phospho-D-gluconate -> CO2 + NADH + D-Ribulose5-phosphate  (cytosol)
   Genes: KDHFCO_03105

5. beta-D-Glucose-6-phosphate:NADP+ 1-oxoreductase (rxn01975_c0), EC 1.1.1.49
   NADP + beta-D-Glucose 6-phosphate <-> H+ + NADPH + 6-phospho-D-glucono-1-5-lactone  (cytosol)
   Genes: KDHFCO_13005

6. D-glucose-6-phosphate:NADP+ 1-oxidoreductase (rxn15072_c0), EC 1.1.1.49
   NADP + 6-O-phosphonato-alpha-D-glucopyranose <-> H+ + NADPH + 6-phospho-D-glucono-1-5-lactone  (cytosol)
   Genes: KDHFCO_13005